One subsystem of ec3HP (hongzhonglu/Unified_Yeast_GEMs_Database), a genome-scale metabolic model of Saccharomyces cerevisiae S288C: 3169 reactions and 381 genes (part 9 of 18).
The model file names no subsystems; reactions are grouped by the subsystem or pathway that their identifiers have in BiGG, VMH, KEGG or MetaCyc, so a group may be only a fragment of its pathway.

1422. diacylglycerol acyltransferase (1-18:0, 2-16:1, 3-16:1), ER membrane (No1)
   2.68998e-08 prot_P25628 [cytoplasm] + pmet_r_2380 [endoplasmic reticulum membrane] -> CoA [endoplasmic reticulum membrane] + triglyceride (1-18:0, 2-16:1, 3-16:1) [endoplasmic reticulum membrane]
   Genes: ARE1 [YCR048W]

1423. triglyceride (1-18:0, 2-16:1, 3-16:1) [endoplasmic reticulum membrane] SLIME rxn
   triglyceride (1-18:0, 2-16:1, 3-16:1) [endoplasmic reticulum membrane] -> 0.831358 triglyceride backbone [endoplasmic reticulum membrane] + 0.508826 C16:1 chain [cytoplasm] + 0.284483 C18:0 chain [cytoplasm]

1424. TAG (1-18:0, 2-16:1, 3-16:1) transport, ER membrane-lipid particle
   triglyceride (1-18:0, 2-16:1, 3-16:1) [endoplasmic reticulum membrane] -> triglyceride (1-18:0, 2-16:1, 3-16:1) [lipid particle]

1425. TAG (1-18:0, 2-16:1, 3-16:1) transport, ER membrane-lipid particle (reversible)
   triglyceride (1-18:0, 2-16:1, 3-16:1) [lipid particle] -> triglyceride (1-18:0, 2-16:1, 3-16:1) [endoplasmic reticulum membrane]

1426. diacylglycerol acyltransferase (1-18:0, 2-16:1, 3-16:1), ER membrane (No2)
   2.68998e-08 prot_P53629 [cytoplasm] + pmet_r_2380 [endoplasmic reticulum membrane] -> CoA [endoplasmic reticulum membrane] + triglyceride (1-18:0, 2-16:1, 3-16:1) [endoplasmic reticulum membrane]
   Genes: ARE2 [YNR019W]

1427. diacylglycerol acyltransferase (1-18:0, 2-16:1, 3-16:1), ER membrane (No3)
   0.000301932 prot_Q08650 [cytoplasm] + pmet_r_2380 [endoplasmic reticulum membrane] -> CoA [endoplasmic reticulum membrane] + triglyceride (1-18:0, 2-16:1, 3-16:1) [endoplasmic reticulum membrane]
   Genes: DGA1 [YOR245C]

1428. diacylglycerol acyltransferase (1-18:0, 2-18:1, 3-16:1), ER membrane (No1)
   2.68998e-08 prot_P25628 [cytoplasm] + pmet_r_2381 [endoplasmic reticulum membrane] -> CoA [endoplasmic reticulum membrane] + triglyceride (1-18:0, 2-18:1, 3-16:1) [endoplasmic reticulum membrane]
   Genes: ARE1 [YCR048W]

1429. triglyceride (1-18:0, 2-18:1, 3-16:1) [endoplasmic reticulum membrane] SLIME rxn
   triglyceride (1-18:0, 2-18:1, 3-16:1) [endoplasmic reticulum membrane] -> 0.859411 triglyceride backbone [endoplasmic reticulum membrane] + 0.254413 C16:1 chain [cytoplasm] + 0.284483 C18:0 chain [cytoplasm] + 0.282467 C18:1 chain [cytoplasm]

1430. TAG (1-18:0, 2-18:1, 3-16:1) transport, ER membrane-lipid particle
   triglyceride (1-18:0, 2-18:1, 3-16:1) [endoplasmic reticulum membrane] -> triglyceride (1-18:0, 2-18:1, 3-16:1) [lipid particle]

1431. TAG (1-18:0, 2-18:1, 3-16:1) transport, ER membrane-lipid particle (reversible)
   triglyceride (1-18:0, 2-18:1, 3-16:1) [lipid particle] -> triglyceride (1-18:0, 2-18:1, 3-16:1) [endoplasmic reticulum membrane]

1432. diacylglycerol acyltransferase (1-18:0, 2-18:1, 3-16:1), ER membrane (No2)
   2.68998e-08 prot_P53629 [cytoplasm] + pmet_r_2381 [endoplasmic reticulum membrane] -> CoA [endoplasmic reticulum membrane] + triglyceride (1-18:0, 2-18:1, 3-16:1) [endoplasmic reticulum membrane]
   Genes: ARE2 [YNR019W]

1433. diacylglycerol acyltransferase (1-18:0, 2-18:1, 3-16:1), ER membrane (No3)
   0.000301932 prot_Q08650 [cytoplasm] + pmet_r_2381 [endoplasmic reticulum membrane] -> CoA [endoplasmic reticulum membrane] + triglyceride (1-18:0, 2-18:1, 3-16:1) [endoplasmic reticulum membrane]
   Genes: DGA1 [YOR245C]

1434. diacylglycerol acyltransferase (1-18:1, 2-16:1, 3-16:1), ER membrane (No1)
   2.68998e-08 prot_P25628 [cytoplasm] + pmet_r_2382 [endoplasmic reticulum membrane] -> CoA [endoplasmic reticulum membrane] + triglyceride (1-18:1, 2-16:1, 3-16:1) [endoplasmic reticulum membrane]
   Genes: ARE1 [YCR048W]

1435. triglyceride (1-18:1, 2-16:1, 3-16:1) [endoplasmic reticulum membrane] SLIME rxn
   triglyceride (1-18:1, 2-16:1, 3-16:1) [endoplasmic reticulum membrane] -> 0.829342 triglyceride backbone [endoplasmic reticulum membrane] + 0.508826 C16:1 chain [cytoplasm] + 0.282467 C18:1 chain [cytoplasm]

1436. TAG (1-18:1, 2-16:1, 3-16:1) transport, ER membrane-lipid particle
   triglyceride (1-18:1, 2-16:1, 3-16:1) [endoplasmic reticulum membrane] -> triglyceride (1-18:1, 2-16:1, 3-16:1) [lipid particle]

1437. TAG (1-18:1, 2-16:1, 3-16:1) transport, ER membrane-lipid particle (reversible)
   triglyceride (1-18:1, 2-16:1, 3-16:1) [lipid particle] -> triglyceride (1-18:1, 2-16:1, 3-16:1) [endoplasmic reticulum membrane]

1438. diacylglycerol acyltransferase (1-18:1, 2-16:1, 3-16:1), ER membrane (No2)
   2.68998e-08 prot_P53629 [cytoplasm] + pmet_r_2382 [endoplasmic reticulum membrane] -> CoA [endoplasmic reticulum membrane] + triglyceride (1-18:1, 2-16:1, 3-16:1) [endoplasmic reticulum membrane]
   Genes: ARE2 [YNR019W]

1439. diacylglycerol acyltransferase (1-18:1, 2-16:1, 3-16:1), ER membrane (No3)
   0.000301932 prot_Q08650 [cytoplasm] + pmet_r_2382 [endoplasmic reticulum membrane] -> CoA [endoplasmic reticulum membrane] + triglyceride (1-18:1, 2-16:1, 3-16:1) [endoplasmic reticulum membrane]
   Genes: DGA1 [YOR245C]

1440. diacylglycerol acyltransferase (1-18:1, 2-18:1, 3-16:1), ER membrane (No1)
   2.68998e-08 prot_P25628 [cytoplasm] + pmet_r_2383 [endoplasmic reticulum membrane] -> CoA [endoplasmic reticulum membrane] + triglyceride (1-18:1, 2-18:1, 3-16:1) [endoplasmic reticulum membrane]
   Genes: ARE1 [YCR048W]

1441. triglyceride (1-18:1, 2-18:1, 3-16:1) [endoplasmic reticulum membrane] SLIME rxn
   triglyceride (1-18:1, 2-18:1, 3-16:1) [endoplasmic reticulum membrane] -> 0.857395 triglyceride backbone [endoplasmic reticulum membrane] + 0.254413 C16:1 chain [cytoplasm] + 0.564934 C18:1 chain [cytoplasm]

1442. TAG (1-18:1, 2-18:1, 3-16:1) transport, ER membrane-lipid particle
   triglyceride (1-18:1, 2-18:1, 3-16:1) [endoplasmic reticulum membrane] -> triglyceride (1-18:1, 2-18:1, 3-16:1) [lipid particle]

1443. TAG (1-18:1, 2-18:1, 3-16:1) transport, ER membrane-lipid particle (reversible)
   triglyceride (1-18:1, 2-18:1, 3-16:1) [lipid particle] -> triglyceride (1-18:1, 2-18:1, 3-16:1) [endoplasmic reticulum membrane]

1444. diacylglycerol acyltransferase (1-18:1, 2-18:1, 3-16:1), ER membrane (No2)
   2.68998e-08 prot_P53629 [cytoplasm] + pmet_r_2383 [endoplasmic reticulum membrane] -> CoA [endoplasmic reticulum membrane] + triglyceride (1-18:1, 2-18:1, 3-16:1) [endoplasmic reticulum membrane]
   Genes: ARE2 [YNR019W]

1445. diacylglycerol acyltransferase (1-18:1, 2-18:1, 3-16:1), ER membrane (No3)
   0.000301932 prot_Q08650 [cytoplasm] + pmet_r_2383 [endoplasmic reticulum membrane] -> CoA [endoplasmic reticulum membrane] + triglyceride (1-18:1, 2-18:1, 3-16:1) [endoplasmic reticulum membrane]
   Genes: DGA1 [YOR245C]

1446. diacylglycerol acyltransferase (1-16:0, 2-16:1, 3-18:0), ER membrane (No1)
   2.68998e-08 prot_P25628 [cytoplasm] + pmet_r_2384 [endoplasmic reticulum membrane] -> CoA [endoplasmic reticulum membrane] + triglyceride (1-16:0, 2-16:1, 3-18:0) [endoplasmic reticulum membrane]
   Genes: ARE1 [YCR048W]

1447. triglyceride (1-16:0, 2-16:1, 3-18:0) [endoplasmic reticulum membrane] SLIME rxn
   triglyceride (1-16:0, 2-16:1, 3-18:0) [endoplasmic reticulum membrane] -> 0.833373 triglyceride backbone [endoplasmic reticulum membrane] + 0.256429 C16:0 chain [cytoplasm] + 0.254413 C16:1 chain [cytoplasm] + 0.284483 C18:0 chain [cytoplasm]

1448. TAG (1-16:0, 2-16:1, 3-18:0) transport, ER membrane-lipid particle
   triglyceride (1-16:0, 2-16:1, 3-18:0) [endoplasmic reticulum membrane] -> triglyceride (1-16:0, 2-16:1, 3-18:0) [lipid particle]

1449. TAG (1-16:0, 2-16:1, 3-18:0) transport, ER membrane-lipid particle (reversible)
   triglyceride (1-16:0, 2-16:1, 3-18:0) [lipid particle] -> triglyceride (1-16:0, 2-16:1, 3-18:0) [endoplasmic reticulum membrane]

1450. diacylglycerol acyltransferase (1-16:0, 2-16:1, 3-18:0), ER membrane (No2)
   2.68998e-08 prot_P53629 [cytoplasm] + pmet_r_2384 [endoplasmic reticulum membrane] -> CoA [endoplasmic reticulum membrane] + triglyceride (1-16:0, 2-16:1, 3-18:0) [endoplasmic reticulum membrane]
   Genes: ARE2 [YNR019W]

1451. diacylglycerol acyltransferase (1-16:0, 2-16:1, 3-18:0), ER membrane (No3)
   0.000301932 prot_Q08650 [cytoplasm] + pmet_r_2384 [endoplasmic reticulum membrane] -> CoA [endoplasmic reticulum membrane] + triglyceride (1-16:0, 2-16:1, 3-18:0) [endoplasmic reticulum membrane]
   Genes: DGA1 [YOR245C]

1452. diacylglycerol acyltransferase (1-16:0, 2-18:1, 3-18:0), ER membrane (No1)
   2.68998e-08 prot_P25628 [cytoplasm] + pmet_r_2385 [endoplasmic reticulum membrane] -> CoA [endoplasmic reticulum membrane] + triglyceride (1-16:0, 2-18:1, 3-18:0) [endoplasmic reticulum membrane]
   Genes: ARE1 [YCR048W]

1453. triglyceride (1-16:0, 2-18:1, 3-18:0) [endoplasmic reticulum membrane] SLIME rxn
   triglyceride (1-16:0, 2-18:1, 3-18:0) [endoplasmic reticulum membrane] -> 0.861427 triglyceride backbone [endoplasmic reticulum membrane] + 0.256429 C16:0 chain [cytoplasm] + 0.284483 C18:0 chain [cytoplasm] + 0.282467 C18:1 chain [cytoplasm]

1454. TAG (1-16:0, 2-18:1, 3-18:0) transport, ER membrane-lipid particle
   triglyceride (1-16:0, 2-18:1, 3-18:0) [endoplasmic reticulum membrane] -> triglyceride (1-16:0, 2-18:1, 3-18:0) [lipid particle]

1455. TAG (1-16:0, 2-18:1, 3-18:0) transport, ER membrane-lipid particle (reversible)
   triglyceride (1-16:0, 2-18:1, 3-18:0) [lipid particle] -> triglyceride (1-16:0, 2-18:1, 3-18:0) [endoplasmic reticulum membrane]

1456. diacylglycerol acyltransferase (1-16:0, 2-18:1, 3-18:0), ER membrane (No2)
   2.68998e-08 prot_P53629 [cytoplasm] + pmet_r_2385 [endoplasmic reticulum membrane] -> CoA [endoplasmic reticulum membrane] + triglyceride (1-16:0, 2-18:1, 3-18:0) [endoplasmic reticulum membrane]
   Genes: ARE2 [YNR019W]

1457. diacylglycerol acyltransferase (1-16:0, 2-18:1, 3-18:0), ER membrane (No3)
   0.000301932 prot_Q08650 [cytoplasm] + pmet_r_2385 [endoplasmic reticulum membrane] -> CoA [endoplasmic reticulum membrane] + triglyceride (1-16:0, 2-18:1, 3-18:0) [endoplasmic reticulum membrane]
   Genes: DGA1 [YOR245C]

1458. diacylglycerol acyltransferase (1-16:1, 2-16:1, 3-18:0), ER membrane (No1)
   2.68998e-08 prot_P25628 [cytoplasm] + pmet_r_2386 [endoplasmic reticulum membrane] -> CoA [endoplasmic reticulum membrane] + triglyceride (1-16:1, 2-16:1, 3-18:0) [endoplasmic reticulum membrane]
   Genes: ARE1 [YCR048W]

1459. triglyceride (1-16:1, 2-16:1, 3-18:0) [endoplasmic reticulum membrane] SLIME rxn
   triglyceride (1-16:1, 2-16:1, 3-18:0) [endoplasmic reticulum membrane] -> 0.831358 triglyceride backbone [endoplasmic reticulum membrane] + 0.508826 C16:1 chain [cytoplasm] + 0.284483 C18:0 chain [cytoplasm]

1460. TAG (1-16:1, 2-16:1, 3-18:0) transport, ER membrane-lipid particle
   triglyceride (1-16:1, 2-16:1, 3-18:0) [endoplasmic reticulum membrane] -> triglyceride (1-16:1, 2-16:1, 3-18:0) [lipid particle]

1461. TAG (1-16:1, 2-16:1, 3-18:0) transport, ER membrane-lipid particle (reversible)
   triglyceride (1-16:1, 2-16:1, 3-18:0) [lipid particle] -> triglyceride (1-16:1, 2-16:1, 3-18:0) [endoplasmic reticulum membrane]

1462. diacylglycerol acyltransferase (1-16:1, 2-16:1, 3-18:0), ER membrane (No2)
   2.68998e-08 prot_P53629 [cytoplasm] + pmet_r_2386 [endoplasmic reticulum membrane] -> CoA [endoplasmic reticulum membrane] + triglyceride (1-16:1, 2-16:1, 3-18:0) [endoplasmic reticulum membrane]
   Genes: ARE2 [YNR019W]

1463. diacylglycerol acyltransferase (1-16:1, 2-16:1, 3-18:0), ER membrane (No3)
   0.000301932 prot_Q08650 [cytoplasm] + pmet_r_2386 [endoplasmic reticulum membrane] -> CoA [endoplasmic reticulum membrane] + triglyceride (1-16:1, 2-16:1, 3-18:0) [endoplasmic reticulum membrane]
   Genes: DGA1 [YOR245C]

1464. diacylglycerol acyltransferase (1-16:1, 2-18:1, 3-18:0), ER membrane (No1)
   2.68998e-08 prot_P25628 [cytoplasm] + pmet_r_2387 [endoplasmic reticulum membrane] -> CoA [endoplasmic reticulum membrane] + triglyceride (1-16:1, 2-18:1, 3-18:0) [endoplasmic reticulum membrane]
   Genes: ARE1 [YCR048W]

1465. triglyceride (1-16:1, 2-18:1, 3-18:0) [endoplasmic reticulum membrane] SLIME rxn
   triglyceride (1-16:1, 2-18:1, 3-18:0) [endoplasmic reticulum membrane] -> 0.859411 triglyceride backbone [endoplasmic reticulum membrane] + 0.254413 C16:1 chain [cytoplasm] + 0.284483 C18:0 chain [cytoplasm] + 0.282467 C18:1 chain [cytoplasm]

1466. TAG (1-16:1, 2-18:1, 3-18:0) transport, ER membrane-lipid particle
   triglyceride (1-16:1, 2-18:1, 3-18:0) [endoplasmic reticulum membrane] -> triglyceride (1-16:1, 2-18:1, 3-18:0) [lipid particle]

1467. TAG (1-16:1, 2-18:1, 3-18:0) transport, ER membrane-lipid particle (reversible)
   triglyceride (1-16:1, 2-18:1, 3-18:0) [lipid particle] -> triglyceride (1-16:1, 2-18:1, 3-18:0) [endoplasmic reticulum membrane]

1468. diacylglycerol acyltransferase (1-16:1, 2-18:1, 3-18:0), ER membrane (No2)
   2.68998e-08 prot_P53629 [cytoplasm] + pmet_r_2387 [endoplasmic reticulum membrane] -> CoA [endoplasmic reticulum membrane] + triglyceride (1-16:1, 2-18:1, 3-18:0) [endoplasmic reticulum membrane]
   Genes: ARE2 [YNR019W]

1469. diacylglycerol acyltransferase (1-16:1, 2-18:1, 3-18:0), ER membrane (No3)
   0.000301932 prot_Q08650 [cytoplasm] + pmet_r_2387 [endoplasmic reticulum membrane] -> CoA [endoplasmic reticulum membrane] + triglyceride (1-16:1, 2-18:1, 3-18:0) [endoplasmic reticulum membrane]
   Genes: DGA1 [YOR245C]

1470. diacylglycerol acyltransferase (1-18:0, 2-16:1, 3-18:0), ER membrane (No1)
   2.68998e-08 prot_P25628 [cytoplasm] + pmet_r_2388 [endoplasmic reticulum membrane] -> CoA [endoplasmic reticulum membrane] + triglyceride (1-18:0, 2-16:1, 3-18:0) [endoplasmic reticulum membrane]
   Genes: ARE1 [YCR048W]

1471. triglyceride (1-18:0, 2-16:1, 3-18:0) [endoplasmic reticulum membrane] SLIME rxn
   triglyceride (1-18:0, 2-16:1, 3-18:0) [endoplasmic reticulum membrane] -> 0.861427 triglyceride backbone [endoplasmic reticulum membrane] + 0.254413 C16:1 chain [cytoplasm] + 0.568965 C18:0 chain [cytoplasm]

1472. TAG (1-18:0, 2-16:1, 3-18:0) transport, ER membrane-lipid particle
   triglyceride (1-18:0, 2-16:1, 3-18:0) [endoplasmic reticulum membrane] -> triglyceride (1-18:0, 2-16:1, 3-18:0) [lipid particle]

1473. TAG (1-18:0, 2-16:1, 3-18:0) transport, ER membrane-lipid particle (reversible)
   triglyceride (1-18:0, 2-16:1, 3-18:0) [lipid particle] -> triglyceride (1-18:0, 2-16:1, 3-18:0) [endoplasmic reticulum membrane]

1474. diacylglycerol acyltransferase (1-18:0, 2-16:1, 3-18:0), ER membrane (No2)
   2.68998e-08 prot_P53629 [cytoplasm] + pmet_r_2388 [endoplasmic reticulum membrane] -> CoA [endoplasmic reticulum membrane] + triglyceride (1-18:0, 2-16:1, 3-18:0) [endoplasmic reticulum membrane]
   Genes: ARE2 [YNR019W]

1475. diacylglycerol acyltransferase (1-18:0, 2-16:1, 3-18:0), ER membrane (No3)
   0.000301932 prot_Q08650 [cytoplasm] + pmet_r_2388 [endoplasmic reticulum membrane] -> CoA [endoplasmic reticulum membrane] + triglyceride (1-18:0, 2-16:1, 3-18:0) [endoplasmic reticulum membrane]
   Genes: DGA1 [YOR245C]

1476. diacylglycerol acyltransferase (1-18:0, 2-18:1, 3-18:0), ER membrane (No1)
   2.68998e-08 prot_P25628 [cytoplasm] + pmet_r_2389 [endoplasmic reticulum membrane] -> CoA [endoplasmic reticulum membrane] + triglyceride (1-18:0, 2-18:1, 3-18:0) [endoplasmic reticulum membrane]
   Genes: ARE1 [YCR048W]

1477. triglyceride (1-18:0, 2-18:1, 3-18:0) [endoplasmic reticulum membrane] SLIME rxn
   triglyceride (1-18:0, 2-18:1, 3-18:0) [endoplasmic reticulum membrane] -> 0.889481 triglyceride backbone [endoplasmic reticulum membrane] + 0.568965 C18:0 chain [cytoplasm] + 0.282467 C18:1 chain [cytoplasm]

1478. TAG (1-18:0, 2-18:1, 3-18:0) transport, ER membrane-lipid particle
   triglyceride (1-18:0, 2-18:1, 3-18:0) [endoplasmic reticulum membrane] -> triglyceride (1-18:0, 2-18:1, 3-18:0) [lipid particle]

1479. TAG (1-18:0, 2-18:1, 3-18:0) transport, ER membrane-lipid particle (reversible)
   triglyceride (1-18:0, 2-18:1, 3-18:0) [lipid particle] -> triglyceride (1-18:0, 2-18:1, 3-18:0) [endoplasmic reticulum membrane]

1480. diacylglycerol acyltransferase (1-18:0, 2-18:1, 3-18:0), ER membrane (No2)
   2.68998e-08 prot_P53629 [cytoplasm] + pmet_r_2389 [endoplasmic reticulum membrane] -> CoA [endoplasmic reticulum membrane] + triglyceride (1-18:0, 2-18:1, 3-18:0) [endoplasmic reticulum membrane]
   Genes: ARE2 [YNR019W]

1481. diacylglycerol acyltransferase (1-18:0, 2-18:1, 3-18:0), ER membrane (No3)
   0.000301932 prot_Q08650 [cytoplasm] + pmet_r_2389 [endoplasmic reticulum membrane] -> CoA [endoplasmic reticulum membrane] + triglyceride (1-18:0, 2-18:1, 3-18:0) [endoplasmic reticulum membrane]
   Genes: DGA1 [YOR245C]

1482. diacylglycerol acyltransferase (1-18:1, 2-16:1, 3-18:0), ER membrane (No1)
   2.68998e-08 prot_P25628 [cytoplasm] + pmet_r_2390 [endoplasmic reticulum membrane] -> CoA [endoplasmic reticulum membrane] + triglyceride (1-18:1, 2-16:1, 3-18:0) [endoplasmic reticulum membrane]
   Genes: ARE1 [YCR048W]

1483. triglyceride (1-18:1, 2-16:1, 3-18:0) [endoplasmic reticulum membrane] SLIME rxn
   triglyceride (1-18:1, 2-16:1, 3-18:0) [endoplasmic reticulum membrane] -> 0.859411 triglyceride backbone [endoplasmic reticulum membrane] + 0.254413 C16:1 chain [cytoplasm] + 0.284483 C18:0 chain [cytoplasm] + 0.282467 C18:1 chain [cytoplasm]

1484. TAG (1-18:1, 2-16:1, 3-18:0) transport, ER membrane-lipid particle
   triglyceride (1-18:1, 2-16:1, 3-18:0) [endoplasmic reticulum membrane] -> triglyceride (1-18:1, 2-16:1, 3-18:0) [lipid particle]

1485. TAG (1-18:1, 2-16:1, 3-18:0) transport, ER membrane-lipid particle (reversible)
   triglyceride (1-18:1, 2-16:1, 3-18:0) [lipid particle] -> triglyceride (1-18:1, 2-16:1, 3-18:0) [endoplasmic reticulum membrane]

1486. diacylglycerol acyltransferase (1-18:1, 2-16:1, 3-18:0), ER membrane (No2)
   2.68998e-08 prot_P53629 [cytoplasm] + pmet_r_2390 [endoplasmic reticulum membrane] -> CoA [endoplasmic reticulum membrane] + triglyceride (1-18:1, 2-16:1, 3-18:0) [endoplasmic reticulum membrane]
   Genes: ARE2 [YNR019W]

1487. diacylglycerol acyltransferase (1-18:1, 2-16:1, 3-18:0), ER membrane (No3)
   0.000301932 prot_Q08650 [cytoplasm] + pmet_r_2390 [endoplasmic reticulum membrane] -> CoA [endoplasmic reticulum membrane] + triglyceride (1-18:1, 2-16:1, 3-18:0) [endoplasmic reticulum membrane]
   Genes: DGA1 [YOR245C]

1488. diacylglycerol acyltransferase (1-18:1, 2-18:1, 3-18:0), ER membrane (No1)
   2.68998e-08 prot_P25628 [cytoplasm] + pmet_r_2391 [endoplasmic reticulum membrane] -> CoA [endoplasmic reticulum membrane] + triglyceride (1-18:1, 2-18:1, 3-18:0) [endoplasmic reticulum membrane]
   Genes: ARE1 [YCR048W]

1489. triglyceride (1-18:1, 2-18:1, 3-18:0) [endoplasmic reticulum membrane] SLIME rxn
   triglyceride (1-18:1, 2-18:1, 3-18:0) [endoplasmic reticulum membrane] -> 0.887465 triglyceride backbone [endoplasmic reticulum membrane] + 0.284483 C18:0 chain [cytoplasm] + 0.564934 C18:1 chain [cytoplasm]

1490. TAG (1-18:1, 2-18:1, 3-18:0) transport, ER membrane-lipid particle
   triglyceride (1-18:1, 2-18:1, 3-18:0) [endoplasmic reticulum membrane] -> triglyceride (1-18:1, 2-18:1, 3-18:0) [lipid particle]

1491. TAG (1-18:1, 2-18:1, 3-18:0) transport, ER membrane-lipid particle (reversible)
   triglyceride (1-18:1, 2-18:1, 3-18:0) [lipid particle] -> triglyceride (1-18:1, 2-18:1, 3-18:0) [endoplasmic reticulum membrane]

1492. diacylglycerol acyltransferase (1-18:1, 2-18:1, 3-18:0), ER membrane (No2)
   2.68998e-08 prot_P53629 [cytoplasm] + pmet_r_2391 [endoplasmic reticulum membrane] -> CoA [endoplasmic reticulum membrane] + triglyceride (1-18:1, 2-18:1, 3-18:0) [endoplasmic reticulum membrane]
   Genes: ARE2 [YNR019W]

1493. diacylglycerol acyltransferase (1-18:1, 2-18:1, 3-18:0), ER membrane (No3)
   0.000301932 prot_Q08650 [cytoplasm] + pmet_r_2391 [endoplasmic reticulum membrane] -> CoA [endoplasmic reticulum membrane] + triglyceride (1-18:1, 2-18:1, 3-18:0) [endoplasmic reticulum membrane]
   Genes: DGA1 [YOR245C]

1494. diacylglycerol acyltransferase (1-16:0, 2-16:1, 3-18:1), ER membrane (No1)
   2.68998e-08 prot_P25628 [cytoplasm] + pmet_r_2392 [endoplasmic reticulum membrane] -> CoA [endoplasmic reticulum membrane] + triglyceride (1-16:0, 2-16:1, 3-18:1) [endoplasmic reticulum membrane]
   Genes: ARE1 [YCR048W]

1495. triglyceride (1-16:0, 2-16:1, 3-18:1) [endoplasmic reticulum membrane] SLIME rxn
   triglyceride (1-16:0, 2-16:1, 3-18:1) [endoplasmic reticulum membrane] -> 0.831358 triglyceride backbone [endoplasmic reticulum membrane] + 0.256429 C16:0 chain [cytoplasm] + 0.254413 C16:1 chain [cytoplasm] + 0.282467 C18:1 chain [cytoplasm]

1496. TAG (1-16:0, 2-16:1, 3-18:1) transport, ER membrane-lipid particle
   triglyceride (1-16:0, 2-16:1, 3-18:1) [endoplasmic reticulum membrane] -> triglyceride (1-16:0, 2-16:1, 3-18:1) [lipid particle]

1497. TAG (1-16:0, 2-16:1, 3-18:1) transport, ER membrane-lipid particle (reversible)
   triglyceride (1-16:0, 2-16:1, 3-18:1) [lipid particle] -> triglyceride (1-16:0, 2-16:1, 3-18:1) [endoplasmic reticulum membrane]

1498. diacylglycerol acyltransferase (1-16:0, 2-16:1, 3-18:1), ER membrane (No2)
   2.68998e-08 prot_P53629 [cytoplasm] + pmet_r_2392 [endoplasmic reticulum membrane] -> CoA [endoplasmic reticulum membrane] + triglyceride (1-16:0, 2-16:1, 3-18:1) [endoplasmic reticulum membrane]
   Genes: ARE2 [YNR019W]

1499. diacylglycerol acyltransferase (1-16:0, 2-16:1, 3-18:1), ER membrane (No3)
   0.000301932 prot_Q08650 [cytoplasm] + pmet_r_2392 [endoplasmic reticulum membrane] -> CoA [endoplasmic reticulum membrane] + triglyceride (1-16:0, 2-16:1, 3-18:1) [endoplasmic reticulum membrane]
   Genes: DGA1 [YOR245C]

1500. diacylglycerol acyltransferase (1-16:0, 2-18:1, 3-18:1), ER membrane (No1)
   2.68998e-08 prot_P25628 [cytoplasm] + pmet_r_2393 [endoplasmic reticulum membrane] -> CoA [endoplasmic reticulum membrane] + triglyceride (1-16:0, 2-18:1, 3-18:1) [endoplasmic reticulum membrane]
   Genes: ARE1 [YCR048W]

1501. triglyceride (1-16:0, 2-18:1, 3-18:1) [endoplasmic reticulum membrane] SLIME rxn
   triglyceride (1-16:0, 2-18:1, 3-18:1) [endoplasmic reticulum membrane] -> 0.859411 triglyceride backbone [endoplasmic reticulum membrane] + 0.256429 C16:0 chain [cytoplasm] + 0.564934 C18:1 chain [cytoplasm]

1502. TAG (1-16:0, 2-18:1, 3-18:1) transport, ER membrane-lipid particle
   triglyceride (1-16:0, 2-18:1, 3-18:1) [endoplasmic reticulum membrane] -> triglyceride (1-16:0, 2-18:1, 3-18:1) [lipid particle]

1503. TAG (1-16:0, 2-18:1, 3-18:1) transport, ER membrane-lipid particle (reversible)
   triglyceride (1-16:0, 2-18:1, 3-18:1) [lipid particle] -> triglyceride (1-16:0, 2-18:1, 3-18:1) [endoplasmic reticulum membrane]

1504. diacylglycerol acyltransferase (1-16:0, 2-18:1, 3-18:1), ER membrane (No2)
   2.68998e-08 prot_P53629 [cytoplasm] + pmet_r_2393 [endoplasmic reticulum membrane] -> CoA [endoplasmic reticulum membrane] + triglyceride (1-16:0, 2-18:1, 3-18:1) [endoplasmic reticulum membrane]
   Genes: ARE2 [YNR019W]

1505. diacylglycerol acyltransferase (1-16:0, 2-18:1, 3-18:1), ER membrane (No3)
   0.000301932 prot_Q08650 [cytoplasm] + pmet_r_2393 [endoplasmic reticulum membrane] -> CoA [endoplasmic reticulum membrane] + triglyceride (1-16:0, 2-18:1, 3-18:1) [endoplasmic reticulum membrane]
   Genes: DGA1 [YOR245C]

1506. diacylglycerol acyltransferase (1-16:1, 2-16:1, 3-18:1), ER membrane (No1)
   2.68998e-08 prot_P25628 [cytoplasm] + pmet_r_2394 [endoplasmic reticulum membrane] -> CoA [endoplasmic reticulum membrane] + triglyceride (1-16:1, 2-16:1, 3-18:1) [endoplasmic reticulum membrane]
   Genes: ARE1 [YCR048W]

1507. triglyceride (1-16:1, 2-16:1, 3-18:1) [endoplasmic reticulum membrane] SLIME rxn
   triglyceride (1-16:1, 2-16:1, 3-18:1) [endoplasmic reticulum membrane] -> 0.829342 triglyceride backbone [endoplasmic reticulum membrane] + 0.508826 C16:1 chain [cytoplasm] + 0.282467 C18:1 chain [cytoplasm]

1508. TAG (1-16:1, 2-16:1, 3-18:1) transport, ER membrane-lipid particle
   triglyceride (1-16:1, 2-16:1, 3-18:1) [endoplasmic reticulum membrane] -> triglyceride (1-16:1, 2-16:1, 3-18:1) [lipid particle]

1509. TAG (1-16:1, 2-16:1, 3-18:1) transport, ER membrane-lipid particle (reversible)
   triglyceride (1-16:1, 2-16:1, 3-18:1) [lipid particle] -> triglyceride (1-16:1, 2-16:1, 3-18:1) [endoplasmic reticulum membrane]

1510. diacylglycerol acyltransferase (1-16:1, 2-16:1, 3-18:1), ER membrane (No2)
   2.68998e-08 prot_P53629 [cytoplasm] + pmet_r_2394 [endoplasmic reticulum membrane] -> CoA [endoplasmic reticulum membrane] + triglyceride (1-16:1, 2-16:1, 3-18:1) [endoplasmic reticulum membrane]
   Genes: ARE2 [YNR019W]

1511. diacylglycerol acyltransferase (1-16:1, 2-16:1, 3-18:1), ER membrane (No3)
   0.000301932 prot_Q08650 [cytoplasm] + pmet_r_2394 [endoplasmic reticulum membrane] -> CoA [endoplasmic reticulum membrane] + triglyceride (1-16:1, 2-16:1, 3-18:1) [endoplasmic reticulum membrane]
   Genes: DGA1 [YOR245C]

1512. diacylglycerol acyltransferase (1-16:1, 2-18:1, 3-18:1), ER membrane (No1)
   2.68998e-08 prot_P25628 [cytoplasm] + pmet_r_2395 [endoplasmic reticulum membrane] -> CoA [endoplasmic reticulum membrane] + triglyceride (1-16:1, 2-18:1, 3-18:1) [endoplasmic reticulum membrane]
   Genes: ARE1 [YCR048W]

1513. triglyceride (1-16:1, 2-18:1, 3-18:1) [endoplasmic reticulum membrane] SLIME rxn
   triglyceride (1-16:1, 2-18:1, 3-18:1) [endoplasmic reticulum membrane] -> 0.857395 triglyceride backbone [endoplasmic reticulum membrane] + 0.254413 C16:1 chain [cytoplasm] + 0.564934 C18:1 chain [cytoplasm]

1514. TAG (1-16:1, 2-18:1, 3-18:1) transport, ER membrane-lipid particle
   triglyceride (1-16:1, 2-18:1, 3-18:1) [endoplasmic reticulum membrane] -> triglyceride (1-16:1, 2-18:1, 3-18:1) [lipid particle]

1515. TAG (1-16:1, 2-18:1, 3-18:1) transport, ER membrane-lipid particle (reversible)
   triglyceride (1-16:1, 2-18:1, 3-18:1) [lipid particle] -> triglyceride (1-16:1, 2-18:1, 3-18:1) [endoplasmic reticulum membrane]

1516. diacylglycerol acyltransferase (1-16:1, 2-18:1, 3-18:1), ER membrane (No2)
   2.68998e-08 prot_P53629 [cytoplasm] + pmet_r_2395 [endoplasmic reticulum membrane] -> CoA [endoplasmic reticulum membrane] + triglyceride (1-16:1, 2-18:1, 3-18:1) [endoplasmic reticulum membrane]
   Genes: ARE2 [YNR019W]

1517. diacylglycerol acyltransferase (1-16:1, 2-18:1, 3-18:1), ER membrane (No3)
   0.000301932 prot_Q08650 [cytoplasm] + pmet_r_2395 [endoplasmic reticulum membrane] -> CoA [endoplasmic reticulum membrane] + triglyceride (1-16:1, 2-18:1, 3-18:1) [endoplasmic reticulum membrane]
   Genes: DGA1 [YOR245C]

1518. diacylglycerol acyltransferase (1-18:0, 2-16:1, 3-18:1), ER membrane (No1)
   2.68998e-08 prot_P25628 [cytoplasm] + pmet_r_2396 [endoplasmic reticulum membrane] -> CoA [endoplasmic reticulum membrane] + triglyceride (1-18:0, 2-16:1, 3-18:1) [endoplasmic reticulum membrane]
   Genes: ARE1 [YCR048W]

1519. triglyceride (1-18:0, 2-16:1, 3-18:1) [endoplasmic reticulum membrane] SLIME rxn
   triglyceride (1-18:0, 2-16:1, 3-18:1) [endoplasmic reticulum membrane] -> 0.859411 triglyceride backbone [endoplasmic reticulum membrane] + 0.254413 C16:1 chain [cytoplasm] + 0.284483 C18:0 chain [cytoplasm] + 0.282467 C18:1 chain [cytoplasm]

1520. TAG (1-18:0, 2-16:1, 3-18:1) transport, ER membrane-lipid particle
   triglyceride (1-18:0, 2-16:1, 3-18:1) [endoplasmic reticulum membrane] -> triglyceride (1-18:0, 2-16:1, 3-18:1) [lipid particle]

1521. TAG (1-18:0, 2-16:1, 3-18:1) transport, ER membrane-lipid particle (reversible)
   triglyceride (1-18:0, 2-16:1, 3-18:1) [lipid particle] -> triglyceride (1-18:0, 2-16:1, 3-18:1) [endoplasmic reticulum membrane]

1522. diacylglycerol acyltransferase (1-18:0, 2-16:1, 3-18:1), ER membrane (No2)
   2.68998e-08 prot_P53629 [cytoplasm] + pmet_r_2396 [endoplasmic reticulum membrane] -> CoA [endoplasmic reticulum membrane] + triglyceride (1-18:0, 2-16:1, 3-18:1) [endoplasmic reticulum membrane]
   Genes: ARE2 [YNR019W]

1523. diacylglycerol acyltransferase (1-18:0, 2-16:1, 3-18:1), ER membrane (No3)
   0.000301932 prot_Q08650 [cytoplasm] + pmet_r_2396 [endoplasmic reticulum membrane] -> CoA [endoplasmic reticulum membrane] + triglyceride (1-18:0, 2-16:1, 3-18:1) [endoplasmic reticulum membrane]
   Genes: DGA1 [YOR245C]

1524. diacylglycerol acyltransferase (1-18:0, 2-18:1, 3-18:1), ER membrane (No1)
   2.68998e-08 prot_P25628 [cytoplasm] + pmet_r_2397 [endoplasmic reticulum membrane] -> CoA [endoplasmic reticulum membrane] + triglyceride (1-18:0, 2-18:1, 3-18:1) [endoplasmic reticulum membrane]
   Genes: ARE1 [YCR048W]

1525. triglyceride (1-18:0, 2-18:1, 3-18:1) [endoplasmic reticulum membrane] SLIME rxn
   triglyceride (1-18:0, 2-18:1, 3-18:1) [endoplasmic reticulum membrane] -> 0.887465 triglyceride backbone [endoplasmic reticulum membrane] + 0.284483 C18:0 chain [cytoplasm] + 0.564934 C18:1 chain [cytoplasm]

1526. TAG (1-18:0, 2-18:1, 3-18:1) transport, ER membrane-lipid particle
   triglyceride (1-18:0, 2-18:1, 3-18:1) [endoplasmic reticulum membrane] -> triglyceride (1-18:0, 2-18:1, 3-18:1) [lipid particle]

1527. TAG (1-18:0, 2-18:1, 3-18:1) transport, ER membrane-lipid particle (reversible)
   triglyceride (1-18:0, 2-18:1, 3-18:1) [lipid particle] -> triglyceride (1-18:0, 2-18:1, 3-18:1) [endoplasmic reticulum membrane]

1528. diacylglycerol acyltransferase (1-18:0, 2-18:1, 3-18:1), ER membrane (No2)
   2.68998e-08 prot_P53629 [cytoplasm] + pmet_r_2397 [endoplasmic reticulum membrane] -> CoA [endoplasmic reticulum membrane] + triglyceride (1-18:0, 2-18:1, 3-18:1) [endoplasmic reticulum membrane]
   Genes: ARE2 [YNR019W]

1529. diacylglycerol acyltransferase (1-18:0, 2-18:1, 3-18:1), ER membrane (No3)
   0.000301932 prot_Q08650 [cytoplasm] + pmet_r_2397 [endoplasmic reticulum membrane] -> CoA [endoplasmic reticulum membrane] + triglyceride (1-18:0, 2-18:1, 3-18:1) [endoplasmic reticulum membrane]
   Genes: DGA1 [YOR245C]

1530. diacylglycerol acyltransferase (1-18:1, 2-16:1, 3-18:1), ER membrane (No1)
   2.68998e-08 prot_P25628 [cytoplasm] + pmet_r_2398 [endoplasmic reticulum membrane] -> CoA [endoplasmic reticulum membrane] + triglyceride (1-18:1, 2-16:1, 3-18:1) [endoplasmic reticulum membrane]
   Genes: ARE1 [YCR048W]

1531. triglyceride (1-18:1, 2-16:1, 3-18:1) [endoplasmic reticulum membrane] SLIME rxn
   triglyceride (1-18:1, 2-16:1, 3-18:1) [endoplasmic reticulum membrane] -> 0.857395 triglyceride backbone [endoplasmic reticulum membrane] + 0.254413 C16:1 chain [cytoplasm] + 0.564934 C18:1 chain [cytoplasm]

1532. TAG (1-18:1, 2-16:1, 3-18:1) transport, ER membrane-lipid particle
   triglyceride (1-18:1, 2-16:1, 3-18:1) [endoplasmic reticulum membrane] -> triglyceride (1-18:1, 2-16:1, 3-18:1) [lipid particle]

1533. TAG (1-18:1, 2-16:1, 3-18:1) transport, ER membrane-lipid particle (reversible)
   triglyceride (1-18:1, 2-16:1, 3-18:1) [lipid particle] -> triglyceride (1-18:1, 2-16:1, 3-18:1) [endoplasmic reticulum membrane]

1534. diacylglycerol acyltransferase (1-18:1, 2-16:1, 3-18:1), ER membrane (No2)
   2.68998e-08 prot_P53629 [cytoplasm] + pmet_r_2398 [endoplasmic reticulum membrane] -> CoA [endoplasmic reticulum membrane] + triglyceride (1-18:1, 2-16:1, 3-18:1) [endoplasmic reticulum membrane]
   Genes: ARE2 [YNR019W]

1535. diacylglycerol acyltransferase (1-18:1, 2-16:1, 3-18:1), ER membrane (No3)
   0.000301932 prot_Q08650 [cytoplasm] + pmet_r_2398 [endoplasmic reticulum membrane] -> CoA [endoplasmic reticulum membrane] + triglyceride (1-18:1, 2-16:1, 3-18:1) [endoplasmic reticulum membrane]
   Genes: DGA1 [YOR245C]

1536. diacylglycerol acyltransferase (1-18:1, 2-18:1, 3-18:1), ER membrane (No1)
   2.68998e-08 prot_P25628 [cytoplasm] + pmet_r_2399 [endoplasmic reticulum membrane] -> CoA [endoplasmic reticulum membrane] + triglyceride (1-18:1, 2-18:1, 3-18:1) [endoplasmic reticulum membrane]
   Genes: ARE1 [YCR048W]

1537. triglyceride (1-18:1, 2-18:1, 3-18:1) [endoplasmic reticulum membrane] SLIME rxn
   triglyceride (1-18:1, 2-18:1, 3-18:1) [endoplasmic reticulum membrane] -> 0.885449 triglyceride backbone [endoplasmic reticulum membrane] + 0.8474 C18:1 chain [cytoplasm]

1538. TAG (1-18:1, 2-18:1, 3-18:1) transport, ER membrane-lipid particle
   triglyceride (1-18:1, 2-18:1, 3-18:1) [endoplasmic reticulum membrane] -> triglyceride (1-18:1, 2-18:1, 3-18:1) [lipid particle]

1539. TAG (1-18:1, 2-18:1, 3-18:1) transport, ER membrane-lipid particle (reversible)
   triglyceride (1-18:1, 2-18:1, 3-18:1) [lipid particle] -> triglyceride (1-18:1, 2-18:1, 3-18:1) [endoplasmic reticulum membrane]

1540. diacylglycerol acyltransferase (1-18:1, 2-18:1, 3-18:1), ER membrane (No2)
   2.68998e-08 prot_P53629 [cytoplasm] + pmet_r_2399 [endoplasmic reticulum membrane] -> CoA [endoplasmic reticulum membrane] + triglyceride (1-18:1, 2-18:1, 3-18:1) [endoplasmic reticulum membrane]
   Genes: ARE2 [YNR019W]

1541. diacylglycerol acyltransferase (1-18:1, 2-18:1, 3-18:1), ER membrane (No3)
   0.000301932 prot_Q08650 [cytoplasm] + pmet_r_2399 [endoplasmic reticulum membrane] -> CoA [endoplasmic reticulum membrane] + triglyceride (1-18:1, 2-18:1, 3-18:1) [endoplasmic reticulum membrane]
   Genes: DGA1 [YOR245C]

1542. PE methyltransferase (1-16:0, 2-16:1), ER membrane (No1)
   pmet_r_2488 [endoplasmic reticulum membrane] + 9.7012e-06 prot_P05374 [cytoplasm] -> H+ [endoplasmic reticulum membrane] + S-adenosyl-L-homocysteine [endoplasmic reticulum membrane] + phosphatidyl-N-methylethanolamine (1-16:0, 2-16:1) [endoplasmic reticulum membrane]
   Genes: CHO2 [YGR157W]

1543. S-adenosyl-L-homocysteine transport, cytoplasm-ER membrane (reversible)
   S-adenosyl-L-homocysteine [endoplasmic reticulum membrane] -> S-adenosyl-L-homocysteine [cytoplasm]

1544. S-adenosyl-L-homocysteine transport
   S-adenosyl-L-homocysteine [cytoplasm] -> S-adenosyl-L-homocysteine [mitochondrion]

1545. S-adenosyl-L-homocysteine transport (reversible)
   S-adenosyl-L-homocysteine [mitochondrion] -> S-adenosyl-L-homocysteine [cytoplasm]

1546. S-adenosyl-L-homocysteine transport, cytoplasm-ER membrane
   S-adenosyl-L-homocysteine [cytoplasm] -> S-adenosyl-L-homocysteine [endoplasmic reticulum membrane]

1547. PE methyltransferase (1-16:0, 2-16:1), ER membrane (No2)
   pmet_r_2488 [endoplasmic reticulum membrane] + 9.7012e-06 prot_P05375 [cytoplasm] -> H+ [endoplasmic reticulum membrane] + S-adenosyl-L-homocysteine [endoplasmic reticulum membrane] + phosphatidyl-N-methylethanolamine (1-16:0, 2-16:1) [endoplasmic reticulum membrane]
   Genes: OPI3 [YJR073C]

1548. PE methyltransferase (1-16:1, 2-16:1), ER membrane (No1)
   9.7012e-06 prot_P05374 [cytoplasm] + pmet_r_2489 [endoplasmic reticulum membrane] -> H+ [endoplasmic reticulum membrane] + S-adenosyl-L-homocysteine [endoplasmic reticulum membrane] + phosphatidyl-N-methylethanolamine (1-16:1, 2-16:1) [endoplasmic reticulum membrane]
   Genes: CHO2 [YGR157W]

1549. PE methyltransferase (1-16:1, 2-16:1), ER membrane (No2)
   9.7012e-06 prot_P05375 [cytoplasm] + pmet_r_2489 [endoplasmic reticulum membrane] -> H+ [endoplasmic reticulum membrane] + S-adenosyl-L-homocysteine [endoplasmic reticulum membrane] + phosphatidyl-N-methylethanolamine (1-16:1, 2-16:1) [endoplasmic reticulum membrane]
   Genes: OPI3 [YJR073C]

1550. PE methyltransferase (1-18:0, 2-16:1), ER membrane (No1)
   9.7012e-06 prot_P05374 [cytoplasm] + pmet_r_2490 [endoplasmic reticulum membrane] -> H+ [endoplasmic reticulum membrane] + S-adenosyl-L-homocysteine [endoplasmic reticulum membrane] + phosphatidyl-N-methylethanolamine (1-18:0, 2-16:1) [endoplasmic reticulum membrane]
   Genes: CHO2 [YGR157W]

1551. PE methyltransferase (1-18:0, 2-16:1), ER membrane (No2)
   9.7012e-06 prot_P05375 [cytoplasm] + pmet_r_2490 [endoplasmic reticulum membrane] -> H+ [endoplasmic reticulum membrane] + S-adenosyl-L-homocysteine [endoplasmic reticulum membrane] + phosphatidyl-N-methylethanolamine (1-18:0, 2-16:1) [endoplasmic reticulum membrane]
   Genes: OPI3 [YJR073C]

1552. PE methyltransferase (1-18:1, 2-16:1), ER membrane (No1)
   9.7012e-06 prot_P05374 [cytoplasm] + pmet_r_2491 [endoplasmic reticulum membrane] -> H+ [endoplasmic reticulum membrane] + S-adenosyl-L-homocysteine [endoplasmic reticulum membrane] + phosphatidyl-N-methylethanolamine (1-18:1, 2-16:1) [endoplasmic reticulum membrane]
   Genes: CHO2 [YGR157W]

1553. PE methyltransferase (1-18:1, 2-16:1), ER membrane (No2)
   9.7012e-06 prot_P05375 [cytoplasm] + pmet_r_2491 [endoplasmic reticulum membrane] -> H+ [endoplasmic reticulum membrane] + S-adenosyl-L-homocysteine [endoplasmic reticulum membrane] + phosphatidyl-N-methylethanolamine (1-18:1, 2-16:1) [endoplasmic reticulum membrane]
   Genes: OPI3 [YJR073C]

1554. PE methyltransferase (1-16:0, 2-18:1), ER membrane (No1)
   9.7012e-06 prot_P05374 [cytoplasm] + pmet_r_2492 [endoplasmic reticulum membrane] -> H+ [endoplasmic reticulum membrane] + S-adenosyl-L-homocysteine [endoplasmic reticulum membrane] + phosphatidyl-N-methylethanolamine (1-16:0, 2-18:1) [endoplasmic reticulum membrane]
   Genes: CHO2 [YGR157W]

1555. PE methyltransferase (1-16:0, 2-18:1), ER membrane (No2)
   9.7012e-06 prot_P05375 [cytoplasm] + pmet_r_2492 [endoplasmic reticulum membrane] -> H+ [endoplasmic reticulum membrane] + S-adenosyl-L-homocysteine [endoplasmic reticulum membrane] + phosphatidyl-N-methylethanolamine (1-16:0, 2-18:1) [endoplasmic reticulum membrane]
   Genes: OPI3 [YJR073C]

1556. PE methyltransferase (1-16:1, 2-18:1), ER membrane (No1)
   9.7012e-06 prot_P05374 [cytoplasm] + pmet_r_2493 [endoplasmic reticulum membrane] -> H+ [endoplasmic reticulum membrane] + S-adenosyl-L-homocysteine [endoplasmic reticulum membrane] + phosphatidyl-N-methylethanolamine (1-16:1, 2-18:1) [endoplasmic reticulum membrane]
   Genes: CHO2 [YGR157W]

1557. PE methyltransferase (1-16:1, 2-18:1), ER membrane (No2)
   9.7012e-06 prot_P05375 [cytoplasm] + pmet_r_2493 [endoplasmic reticulum membrane] -> H+ [endoplasmic reticulum membrane] + S-adenosyl-L-homocysteine [endoplasmic reticulum membrane] + phosphatidyl-N-methylethanolamine (1-16:1, 2-18:1) [endoplasmic reticulum membrane]
   Genes: OPI3 [YJR073C]

Subsystem: Transport